Fructose and mannose metabolism in Streptococcus agalactiae LMG 15081
Subsystem of AGORA2 Streptococcus agalactiae LMG 15081, a genome-scale metabolic model of Streptococcus agalactiae LMG 15081, version 2.01. It holds 16 reactions and 25 genes.

reaction | equation | compartment | EC | gene rule | PMID
ETLPT: ATP:erythritol 4-phosphotransferase | ATP + Erythritol ⇌ ADP + D-Erythritol 4-phosphate | cytosol | - | SAG0081_RS114630 or glpK [WP_000093527.1] | -
FBP26: Fructose-2, 6-Bisphosphate 2-Phosphatase | beta-D-fructofuranose 2,6-bisphosphate(4-) + H2O → D-Fructose 6-phosphate + phosphate | cytosol | 3.1.3.46 | SAG0081_RS113515 | -
ADP1P: ADP:D-fructose-6-phosphate 1-phosphotransferase | ADP + D-Fructose 6-phosphate ⇌ AMP + D-Fructose 1,6-bisphosphate + H+ | cytosol | - | SAG0081_RS116250 or WP_000065860.1 | -
ITPF6PT: ITP:D-fructose-6-phosphate 1-phosphotransferase | D-Fructose 6-phosphate + ITP(3-) ⇌ D-Fructose 1,6-bisphosphate + H+ + IDP(3-) | cytosol | - | SAG0081_RS111025 | -
F6PE4PL: D-Fructose-6-phosphate D-erythrose-4-phosphate-lyase | D-Fructose 6-phosphate + phosphate → Acetyl phosphate + D-Erythrose 4-phosphate + H2O | cytosol | 4.1.2.22 | SAG0081_RS110890 | -
MAN6PI: Mannose-6-Phosphate Isomerase | D-Mannose 6-phosphate ⇌ D-Fructose 6-phosphate | cytosol | 5.3.1.8 | WP_001294263.1 or SAG0081_RS112075 or SAG0081_RS111905 | -
r0191: UTP:D-Fructose-6-Phosphate 1-Phosphotransferase | D-Fructose 6-phosphate + UTP → D-Fructose 1,6-bisphosphate + H+ + UDP | cytosol | - | SAG0081_RS111025 | -
FK: Fucokinase | ATP + L-fucose → ADP + L-Fucose 1-phosphate + H+ | cytosol | 2.7.1.52 | SAG0081_RS113445 or WP_000640758.1 | -
RMPA: Rhamnulose-1-phosphate aldolase | L-Rhamnulose 1-phosphate ⇌ Dihydroxyacetone phosphate + (S)-lactaldehyde | cytosol | 4.1.2.19 | SAG0081_RS110890 | -
FBA2: D-Fructose 1-Phosphate D-Glyceraldehyde-3-Phosphate-Lyase | D-Fructose 1-phosphate ⇌ Dihydroxyacetone phosphate + D-Glyceraldehyde | cytosol | 4.1.2.13 | SAG0081_RS116210 | -
TRIOK: Triokinase | ATP + D-Glyceraldehyde → ADP + Glyceraldehyde 3-phosphate + H+ | cytosol | 2.7.1.28 | SAG0081_RS117770 or WP_000869908.1 or SAG0081_RS116790 or SAG0081_RS0110390 or SAG0081_RS111530 | -
SCALDOR: salicylaldehyde:NAD+ oxidoreductase | H2O + NAD+ + Salicylaldehyde ⇌ 2 H+ + NADH + Salicylic acid, o-Hydroxybenzoic acid | cytosol | - | WP_000542446.1 or SAG0081_RS116690 | -
XYLI2: xylose isomerase | D-glucose ⇌ D-Fructose | cytosol | 5.3.1.5 | SAG0081_RS119720 or QOR44_RS02235 [WP_000148892.1] | -
HEX7: Hexokinase (D-Fructose:ATP) | ATP + D-Fructose → ADP + D-Fructose 6-phosphate + H+ | cytosol | 2.7.1.1, 2.7.1.4 | SAG0081_RS111900 or WP_017646443.1 | -
KHK: Ketohexokinase | ATP + D-Fructose → ADP + D-Fructose 1-phosphate + H+ | cytosol | 2.7.1.3 | SAG0081_RS117155 | -
r0612: UTP:D-Tagatose 6-phosphate 1-phosphotransferase | D-Tagatose 6-phosphate + UTP ⇌ H+ + D-Tagatose 1,6-biphosphate + UDP | cytosol | - | SAG0081_RS111025 | -